# Phospholipid Biosynthesis CL(14:0/16:0/16:1(9Z)/14:0) (SMP0585380)

Organism: Bacteroides sp. D2
Category: Metabolite Pathway / Metabolic
Propagated by homology from SMP0001052

## Summary
Phospholipids are membrane components in E. coli. The major phospholipids of E. coli are phosphatidylethanolamine, phosphatidylglycerol, and cardiolipin. All phospholipids contain sn-glycerol-3-phosphate esterified with fatty acids at the sn-1 and sn-2 positions. The reaction starts from a glycerone phosphate (dihydroxyacetone phosphate) produced in glycolysis. The glycerone phosphate is transformed into an sn-glycerol 3-phosphate (glycerol 3 phosphate) by NADPH-driven glycerol-3-phosphate dehydrogenase. sn-Glycerol 3-phosphate is transformed to a 1-acyl-sn-glycerol 3-phosphate (lysophosphatidic acid). This can be achieved by an sn-glycerol-3-phosphate acyltransferase that interacts either with a long-chain acyl-CoA or with an acyl-[acp]. The 1-acyl-sn-glycerol 3-phosphate is transformed into a 1,2-diacyl-sn-glycerol 3-phosphate (phosphatidic acid) through a 1-acylglycerol-3-phosphate O-acyltransferase. This compound is then converted into a CPD-diacylglycerol through a CTP phosphatidate cytididyltransferase. CPD-diacylglycerol can be transformed either into an L-1-phosphatidylserine or an L-1-phosphatidylglycerol-phosphate through a phosphatidylserine synthase or a phosphatidylglycerophosphate synthase, respectively. The L-1-phosphatidylserine transforms into L-1-phosphatidylethanolamine through a phosphatidylserine decarboxylase. On the other hand, L-1-phosphatidylglycerol-phosphate gets transformed into an L-1-phosphatidyl-glycerol through a phosphatidylglycerophosphatase. These 2 products combine to produce a cardiolipin and an ethanolamine. The L-1 phosphatidyl-glycerol can also interact with cardiolipin synthase resulting in a glycerol and a cardiolipin.

## Reactions among these elements
1. PG(16:1(9Z)/14:0) + PG(14:0/16:0) => Glycerol + CL(14:0/16:0/16:1(9Z)/14:0); catalysed by cardiolipin synthase
2. PA(14:0/16:0) + Hydrogen Ion + Cytidine triphosphate => Pyrophosphate + CDP-DG(14:0/16:0); catalysed by Phosphatidate cytidylyltransferase

## Proteins
Glycerol-3-phosphate dehydrogenase; 1-acyl-sn-glycerol-3-phosphate acyltransferase; Phosphatidate cytidylyltransferase; Cardiolipin synthase; CDP-diacylglycerol--serine O-phosphatidyltransferase; Pyruvate dehydrogenase

## Genes in the diagram
BSGG_1877, BSGG_0730, BSGG_3698

## Metabolites
acyl-[acp] ; a holo-[acyl-carrier protein]; Carbon dioxide; CDP-DG(14:0/16:0); CDP-DG(16:1(9Z)/14:0); CL(14:0/16:0/16:1(9Z)/14:0); Coenzyme A; Cytidine monophosphate; Cytidine triphosphate; Dihydroxyacetone phosphate; Ethanolamine; Glycerol; Glycerol 3-phosphate; Hydrogen Ion; L-Serine; LysoPA(14:0/0:0); NADP; NADPH; PA(14:0/16:0); PE(14:0/16:0); PG(14:0/16:0); PG(16:1(9Z)/14:0); PGP(16:1(9Z)/14:0); Phosphate; Phosphatidic Acid; Protein; PS(14:0/16:0); Pyrophosphate; Tetradecanoyl-CoA ; Water